A KEGG organism pathway
Organism: Enterobacter hormaechei subsp. steigerwaltii (Prokaryotes > Bacteria > Enterobacteria > Enterobacter)
The steps and any description are KEGG's general ones. This genome's genes are matched to them by orthology.

[Reactions]
  Malonyl-CoA + Acyl-carrier protein => Malonyl-[acyl-carrier protein]. Malonyl-CoA + Acyl-carrier protein <=> CoA + Malonyl-[acyl-carrier protein] (R01626, EC 2.3.1.39). Catalysed by [acyl-carrier-protein] S-malonyltransferase: LI62_09050.
  Apo-[acyl-carrier protein] => Acyl-carrier protein. CoA + Apo-[acyl-carrier protein] <=> Adenosine 3',5'-bisphosphate + Acyl-carrier protein (R01625, EC 2.7.8.7). Catalysed by holo-[acyl-carrier protein] synthase: acpS (LI62_18180); enterobactin synthetase component D / holo-[acyl-carrier protein] synthase: LI62_06530.

This pathway is Mycolic acid biosynthesis - Enterobacter hormaechei subsp. steigerwaltii.
KEGG pathway ecly00074
Class: Metabolism > Lipid metabolism
